Transport, Inner Membrane in Escherichia coli str. K-12 substr. MG1655
Subsystem of iteration3_140601_iDMisotopomer_WTEColi_113C80_U13C20_01_OxicWtGlc (dmccloskey/SBaaS), a genome-scale metabolic model of Escherichia coli str. K-12 substr. MG1655. It holds 18 reactions and 28 genes.

1. 5-Methylthio-D-ribose transport via proton symport (periplasm) (5MTRtpp)
   H+ [cytosol] + 5-Methylthio-D-ribose [cytosol] → 5-Methylthio-D-ribose [periplasm] + H+ [periplasm]

2. D-alanyl-D-alanine (DalaDala) transport via ABC system (periplasm) (ALAALAabcpp)
   ATP [cytosol] + H2O [cytosol] + D-Alanyl-D-alanine [periplasm] → ADP [cytosol] + Phosphate [cytosol] + H+ [cytosol] + D-Alanyl-D-alanine [cytosol]
   Genes: (ddpA and ddpB and ddpC and ddpD and ddpF) or (dppA and dppB and dppC and dppD and dppF)

3. Cob(1)alamin transport via ABC system (periplasm) (CBL1abcpp), EC 3.6.3.33
   ATP [cytosol] + H2O [cytosol] + Cob(I)alamin [periplasm] → ADP [cytosol] + Phosphate [cytosol] + H+ [cytosol] + Cob(I)alamin [cytosol]
   Genes: btuC and btuD and btuF

4. D-alanine transport in via proton symport (periplasm) (DALAt2pp)
   H+ [periplasm] + D-Alanine [periplasm] → H+ [cytosol] + D-Alanine [cytosol]
   Genes: cycA

5. D-glucose transport via PEP:Pyr PTS (periplasm) (GLCptspp)
   Phosphoenolpyruvate [cytosol] + D-Glucose [periplasm] → Pyruvate [cytosol] + D-Glucose 6-phosphate [cytosol]
   Genes: (crr and malX and ptsH and ptsI) or (crr and ptsG and ptsH and ptsI) or (manX and manY and manZ and ptsH and ptsI)

6. phosphatidylethanolamine transport via ABC system (n-C16:0, periplasm) (PE160abcpp)
   ATP [cytosol] + H2O [cytosol] + phosphatidylethanolamine (dihexadecanoyl, n-C16:0) [cytosol] → phosphatidylethanolamine (dihexadecanoyl, n-C16:0) [periplasm] + ADP [cytosol] + Phosphate [cytosol] + H+ [cytosol]
   Genes: msbA

7. phosphatidylethanolamine transport via ABC system (n-C16:1, periplasm) (PE161abcpp)
   ATP [cytosol] + H2O [cytosol] + phosphatidylethanolamine (dihexadec-9enoyl, n-C16:1) [cytosol] → phosphatidylethanolamine (dihexadec-9enoyl, n-C16:1) [periplasm] + ADP [cytosol] + Phosphate [cytosol] + H+ [cytosol]
   Genes: msbA

8. phosphatidylethanolamine transport via ABC system (n-C18:1, periplasm) (PE181abcpp)
   phosphatidylethanolamine (dioctadec-11-enoyl, n-C18:1) [cytosol] + ATP [cytosol] + H2O [cytosol] → ADP [cytosol] + phosphatidylethanolamine (dioctadec-11-enoyl, n-C18:1) [periplasm] + Phosphate [cytosol] + H+ [cytosol]
   Genes: msbA

9. phosphatidylglycerol transport via ABC system (n-C16:0, periplasm) (PG160abcpp)
   ATP [cytosol] + H2O [cytosol] + Phosphatidylglycerol (dihexadecanoyl, n-C16:0) [cytosol] → Phosphatidylglycerol (dihexadecanoyl, n-C16:0) [periplasm] + ADP [cytosol] + Phosphate [cytosol] + H+ [cytosol]
   Genes: msbA

10. phosphatidylglycerol transport via ABC system (n-C16:1, periplasm) (PG161abcpp)
   ATP [cytosol] + H2O [cytosol] + Phosphatidylglycerol (dihexadec-9-enoyl, n-C16:1) [cytosol] → Phosphatidylglycerol (dihexadec-9-enoyl, n-C16:1) [periplasm] + ADP [cytosol] + Phosphate [cytosol] + H+ [cytosol]
   Genes: msbA

11. phosphatidylglycerol transport via ABC system (n-C18:1, periplasm) (PG181abcpp)
   ATP [cytosol] + H2O [cytosol] + Phosphatidylglycerol (dioctadec-11-enoyl, n-C18:1) [cytosol] → Phosphatidylglycerol (dioctadec-11-enoyl, n-C18:1) [periplasm] + ADP [cytosol] + Phosphate [cytosol] + H+ [cytosol]
   Genes: msbA

12. ACt2rpp_reverse
   H+ [cytosol] + Acetate [cytosol] → H+ [periplasm] + Acetate [periplasm]

13. CO2tpp_reverse
   CO2 [cytosol] → CO2 [periplasm]
   Genes: none (spontaneous)

14. GLYCtpp_reverse
   Glycerol [periplasm] → Glycerol [cytosol]
   Genes: glpF (can also be spontaneous)

15. H2Otpp_reverse
   H2O [cytosol] → H2O [periplasm]
   Genes: aqpZ (can also be spontaneous)

16. MEOHtrpp_reverse
   Methanol [cytosol] → Methanol [periplasm]
   Genes: none (spontaneous)

17. L-serine via sodium symport (periplasm) (SERt4pp)
   Sodium [periplasm] + L-Serine [periplasm] → L-Serine [cytosol] + Sodium [cytosol]
   Genes: sstT

18. SERt2rpp_reverse
   L-Serine [cytosol] + H+ [cytosol] → H+ [periplasm] + L-Serine [periplasm]
   Genes: sdaC or tdcC

Genes: ddpA, ddpB, ddpC, ddpD, ddpF, dppA, dppB, dppC, dppD, dppF, btuC, btuD, btuF, cycA, crr, malX, ptsH, ptsI, ptsG, manX, manY, manZ, msbA, sstT, glpF, aqpZ, sdaC, tdcC